One subsystem of EMBL GEMs Lactobacillus gasseri ATCC 33323 JCM 1131, a genome-scale metabolic model of Lactobacillus gasseri ATCC 33323 JCM 1131: 3 reactions and 2 genes.
The model file names no subsystems; reactions are grouped by the subsystem or pathway that their identifiers have in BiGG, VMH, KEGG or MetaCyc, so a group may be only a fragment of its pathway.

- DCMP + H+ + H2O ⇌ DUMP + Ammonium in the cytosol. DCMP deaminase (EC 3.5.4.12), encoded by LGAS_RS00990.
- Cytidine + ITP → CMP + H+ + IDP in the cytosol. ITP:cytidine 5'-phosphotransferase (EC 2.7.1.48), encoded by WP_035424300.1.
- ITP + Uridine → H+ + IDP + UMP in the cytosol. Uridine kinase (ITP:Uridine) (EC 2.7.1.48), encoded by WP_035424300.1.

Subsystem: Pyrimidine metabolism